Pathway: Propanoate metabolism - Bacillus velezensis UCMB5113
KEGG pathway bamn00640
Organism: Bacillus velezensis UCMB5113 (Prokaryotes > Bacteria > Bacilli > Bacillus)
Projected from a reference pathway through KEGG orthologs, so not all of it need apply to this organism.
Class: Metabolism > Carbohydrate metabolism

## Reactions
- 3-Oxopropanoate => Acetyl-CoA. 3-Oxopropanoate + CoA + NAD+ <=> Acetyl-CoA + CO2 + NADH + H+ (R00705, EC 1.2.1.18, 1.2.1.27). Catalysed by malonate-semialdehyde dehydrogenase (acetylating) / methylmalonate-semialdehyde dehydrogenase: iolA (BASU_3587).
- 3-Oxopropanoate => Acetyl-CoA. 3-Oxopropanoate + CoA + NADP+ <=> Acetyl-CoA + CO2 + NADPH + H+ (R00706, EC 1.2.1.18). Catalysed by malonate-semialdehyde dehydrogenase (acetylating) / methylmalonate-semialdehyde dehydrogenase: iolA.
- Propanoyl-CoA => (S)-Methylmalonyl-CoA. ATP + Propanoyl-CoA + HCO3- <=> ADP + Orthophosphate + (S)-Methylmalonyl-CoA (R01859, EC 6.4.1.3). Catalysed by propionyl-CoA carboxylase beta subunit: yqjD (BASU_2147).
- (S)-Methylmalonyl-CoA <=> (R)-Methylmalonyl-CoA. (R)-Methylmalonyl-CoA <=> (S)-Methylmalonyl-CoA (R02765, EC 5.1.99.1). Catalysed by methylmalonyl-CoA/ethylmalonyl-CoA epimerase: yqjC (BASU_2148).
- Oxaloacetate + Propanoyl-CoA <=> 2-Methylcitrate. 2-Methylcitrate + CoA <=> Propanoyl-CoA + Oxaloacetate + H2O (R00931, EC 2.3.3.5). Catalysed by 2-methylcitrate synthase: citZ (BASU_2562).
- 2-Methylcitrate => (Z)-But-2-ene-1,2,3-tricarboxylate. 2-Methylcitrate <=> (Z)-But-2-ene-1,2,3-tricarboxylate + H2O (R04424, EC 4.2.1.79). Catalysed by 2-methylcitrate dehydratase: mmgE (BASU_2166).
- (Z)-But-2-ene-1,2,3-tricarboxylate <=> (2S,3R)-3-Hydroxybutane-1,2,3-tricarboxylate. (2S,3R)-3-Hydroxybutane-1,2,3-tricarboxylate <=> (Z)-But-2-ene-1,2,3-tricarboxylate + H2O (R04425, EC 4.2.1.99). Catalysed by aconitate hydratase A / 2-methylisocitrate dehydratase: citB (BASU_1736).
- (2S,3R)-3-Hydroxybutane-1,2,3-tricarboxylate <=> Succinate. (2S,3R)-3-Hydroxybutane-1,2,3-tricarboxylate <=> Pyruvate + Succinate (R00409, EC 4.1.3.30). Catalysed by methylisocitrate lyase: mmgF (BASU_2165).
- Propanoyl-CoA <=> Propionyladenylate. Propionyladenylate + CoA <=> AMP + Propanoyl-CoA (R00926, EC 6.2.1.1). Catalysed by acetyl-CoA synthetase: ytcI (BASU_2596), acsA (BASU_2623).
- Propionyladenylate <=> Propanoate. ATP + Propanoate <=> Diphosphate + Propionyladenylate (R01354, EC 6.2.1.1). Catalysed by acetyl-CoA synthetase: ytcI, acsA.
- Propanoyl phosphate <=> Propanoyl-CoA. Propanoyl-CoA + Orthophosphate <=> Propanoyl phosphate + CoA (R00921, EC 2.3.1.8). Catalysed by phosphate acetyltransferase: pta (BASU_3399).
- Thiamin diphosphate + 2-Oxobutanoate => 2-(alpha-Hydroxypropyl)thiamine diphosphate. 2-Oxobutanoate + Thiamin diphosphate <=> 2-(alpha-Hydroxypropyl)thiamine diphosphate + CO2 (R10996, EC 1.2.4.4). Catalysed by 2-oxoisovalerate dehydrogenase E1 component subunit alpha: bkdAA (BASU_2158); 2-oxoisovalerate dehydrogenase E1 component subunit beta: bkdAB (BASU_2157).
- 2-(alpha-Hydroxypropyl)thiamine diphosphate + Enzyme N6-(lipoyl)lysine <=> Enzyme N6-(S-propyldihydrolipoyl)lysine + Thiamin diphosphate (R10997, EC 1.2.4.4). Catalysed by 2-oxoisovalerate dehydrogenase E1 component subunit alpha: bkdAA; 2-oxoisovalerate dehydrogenase E1 component subunit beta: bkdAB.
- Enzyme N6-(S-propyldihydrolipoyl)lysine => Enzyme N6-(dihydrolipoyl)lysine + Propanoyl-CoA. Propanoyl-CoA + Enzyme N6-(dihydrolipoyl)lysine <=> CoA + Enzyme N6-(S-propyldihydrolipoyl)lysine (R10998, EC 2.3.1.168). Catalysed by 2-oxoisovalerate dehydrogenase E2 component (dihydrolipoyl transacylase): bkdB (BASU_2156).
- Enzyme N6-(dihydrolipoyl)lysine => Enzyme N6-(lipoyl)lysine. Enzyme N6-(dihydrolipoyl)lysine + NAD+ <=> Enzyme N6-(lipoyl)lysine + NADH + H+ (R07618, EC 1.8.1.4). Catalysed by dihydrolipoyl dehydrogenase: acoL (BASU_0784), pdhD (BASU_1407), lpdV (BASU_2159).
- Propanoate <=> Propanoyl phosphate. ATP + Propanoate <=> ADP + Propanoyl phosphate (R01353, EC 2.7.2.1). Catalysed by acetate kinase: ackA (BASU_2587).
- Propenoyl-CoA => Propanoyl-CoA. Propanoyl-CoA + NADP+ <=> Propenoyl-CoA + NADPH + H+ (R00919, EC 1.3.1.-). Catalysed by acrylyl-CoA reductase (NADPH): yhfP (BASU_0578).
- beta-Alanine <=> 3-Oxopropanoate. beta-Alanine + 2-Oxoglutarate <=> 3-Oxopropanoate + L-Glutamate (R00908, EC 2.6.1.19). Catalysed by 4-aminobutyrate aminotransferase / (S)-3-amino-2-methylpropionate transaminase / 5-aminovalerate transaminase: gabT (BASU_0373).
- Acetyl-CoA => Malonyl-CoA. ATP + Acetyl-CoA + HCO3- <=> ADP + Orthophosphate + Malonyl-CoA (R00742, EC 6.4.1.2). Catalysed by acetyl-CoA carboxylase, biotin carboxylase subunit: yngHA (BASU_1792), accC (BASU_2192); acetyl-CoA carboxylase carboxyl transferase subunit alpha: accA (BASU_2572); acetyl-CoA carboxylase carboxyl transferase subunit beta: accD (BASU_2573); acetyl-CoA carboxylase biotin carboxyl carrier protein: yngHB (BASU_1791), accB (BASU_2193).
- (S)-Methylmalonate semialdehyde => Propanoyl-CoA. (S)-Methylmalonate semialdehyde + CoA + NAD+ <=> Propanoyl-CoA + CO2 + NADH + H+ (R00935, EC 1.2.1.27). Catalysed by malonate-semialdehyde dehydrogenase (acetylating) / methylmalonate-semialdehyde dehydrogenase: iolA.
- Succinate <=> Succinyl-CoA. ATP + Succinate + CoA <=> ADP + Orthophosphate + Succinyl-CoA (R00405, EC 6.2.1.5). Catalysed by succinyl-CoA synthetase alpha subunit: sucD (BASU_1549); succinyl-CoA synthetase beta subunit: sucC (BASU_1548).
- 2-Hydroxybutanoic acid <=> 2-Oxobutanoate. 2-Hydroxybutanoic acid + NAD+ <=> 2-Oxobutanoate + NADH + H+ (R01000, EC 1.1.1.27). Catalysed by L-lactate dehydrogenase: ldh (BASU_0286).
- Glycerone phosphate => Methylglyoxal. Glycerone phosphate <=> Methylglyoxal + Orthophosphate (R01016, EC 4.2.3.3). Catalysed by methylglyoxal synthase: mgsA (BASU_1991).
- Hydroxyacetone => Propane-1,2-diol. Propane-1,2-diol + NAD+ <=> Hydroxyacetone + NADH + H+ (R10717, EC 1.1.1.6). Catalysed by glycerol dehydrogenase: gldA (BASU_0547).
- (S)-Lactaldehyde <=> Methylglyoxal. (S)-Lactaldehyde + NADP+ <=> Methylglyoxal + NADPH + H+ (R02260, EC 1.1.1.283). Catalysed by methylglyoxal/glyoxal reductase: ytbE (BASU_2552), yvgN (BASU_2975).
- (S)-Lactaldehyde <=> Methylglyoxal. (S)-Lactaldehyde + NAD+ <=> Methylglyoxal + NADH + H+ (R10715, EC 1.1.1.6). Catalysed by glycerol dehydrogenase: gldA.

## Modules complete in this genome
- Methylcitrate cycle (M00982)
